Central Metabolism in an organism or community that the file does not name
Subsystem of SRR9220554.asm1 (Gibbons-Lab/2021_microbiome_course_data), a genome-scale metabolic model of an organism or community that the file does not name. It holds 3 reactions and 3 genes.
The model file names no subsystems; reactions are grouped by the subsystem or pathway that their identifiers have in BiGG, VMH, KEGG or MetaCyc, so a group may be only a fragment of its pathway.

1. 1,3-propanediol dehydrogenase (13PPDH), EC 1.1.1.202
   3-Hydroxypropanal + H+ + NADH <=> 1,3-Propanediol + NAD+  (cytosol)
   Genes: k141_23_238
   Rhea 23188, 23189; KEGG R03119; MetaNetX MNXR94691

2. Fumarate reductase / succinate dehydrogenase (irreversible) (periplasmic, membrane potential dissipating) (FRD2rpp)
   2 H+ [periplasm] + Menaquinone 8 [cytosol] + Succinate [cytosol] => Fumarate [cytosol] + 2 H+ [cytosol] + Menaquinol 8 [cytosol]
   Genes: k141_23_29
   MetaNetX MNXR99638

3. Pyruvate,phosphate dikinase. (PPDK), EC 2.7.9.1
   ATP + Phosphate + Pyruvate => AMP + H+ + Phosphoenolpyruvate + Diphosphate  (cytosol)
   Genes: k141_23_489
   Rhea 10756, 10757; KEGG R00206; MetaNetX MNXR103107